A KEGG organism pathway
Organism: Streptomyces sp. SirexAA-E (Prokaryotes > Bacteria > Actinomycetota > Streptomyces)
The steps and any description are KEGG's general ones. This genome's genes are matched to them by orthology.
Only part of this genome's gene assignments is listed here.

Reaction sequence 1 (genes listed for only part of it)
(1) L-Tyrosine <=> 3-(4-Hydroxyphenyl)pyruvate. L-Tyrosine + 2-Oxoglutarate <=> 3-(4-Hydroxyphenyl)pyruvate + L-Glutamate (R00734, EC 2.6.1.1, 2.6.1.9). Catalysed by aspartate aminotransferase: SACTE_3948; histidinol-phosphate aminotransferase: SACTE_1280, SACTE_1480, SACTE_3365.
(2) 3-(4-Hydroxyphenyl)pyruvate => Homogentisate. 3-(4-Hydroxyphenyl)pyruvate + Oxygen <=> Homogentisate + CO2 (R02521, EC 1.13.11.27). Catalysed by 4-hydroxyphenylpyruvate dioxygenase: SACTE_2403.
(3) Homogentisate => 4-Maleylacetoacetate. Homogentisate + Oxygen <=> 4-Maleylacetoacetate (R02519, EC 1.13.11.5). Catalysed by homogentisate 1,2-dioxygenase: SACTE_1151, SACTE_6245.
(4) 4-Maleylacetoacetate => 4-Fumarylacetoacetate. Reaction R03181.
(5) 4-Fumarylacetoacetate => Acetoacetate + Fumarate. Acetoacetate + Fumarate <=> 4-Fumarylacetoacetate + H2O (R01364, EC 3.7.1.2). Catalysed by fumarylacetoacetase: SACTE_3892, SACTE_6243.

Further reactions
- 5-Carboxymethyl-2-hydroxymuconate <=> 5-Carboxy-2-oxohept-3-enedioate (R04379, EC 5.3.3.10). Catalysed by 5-carboxymethyl-2-hydroxymuconate isomerase: SACTE_1638.
- L-Tyrosine => 3,4-Dihydroxy-L-phenylalanine. L-Tyrosine + Oxygen <=> 3,4-Dihydroxy-L-phenylalanine + H2O (R00731, EC 1.14.18.1). Catalysed by tyrosinase: SACTE_0308.
- 5,6-Dihydroxyindole => Indole-5,6-quinone. 2 5,6-Dihydroxyindole + Oxygen <=> 2 Indole-5,6-quinone + 2 H2O (R04884, EC 1.14.18.1). Catalysed by tyrosinase: SACTE_0308.
- Maleylpyruvate <=> 3-Fumarylpyruvate (R03868, EC 5.2.1.4). Catalysed by maleylpyruvate isomerase: SACTE_1376.
- 4-Hydroxyphenylacetaldehyde => 4-Hydroxyphenylethanol. 4-Hydroxyphenylethanol + NAD+ <=> 4-Hydroxyphenylacetaldehyde + NADH + H+ (R04304, EC 1.1.1.90). Catalysed by aryl-alcohol dehydrogenase: SACTE_6146.
- L-Tyrosine => Dopaquinone. 3,4-Dihydroxy-L-phenylalanine + L-Tyrosine + Oxygen <=> Dopaquinone + 3,4-Dihydroxy-L-phenylalanine + H2O (R02078, EC 1.14.18.1). Catalysed by tyrosinase: SACTE_0308.
- Succinate semialdehyde => Succinate. Succinate semialdehyde + NAD+ + H2O <=> Succinate + NADH + H+ (R00713, EC 1.2.1.16). Catalysed by succinate-semialdehyde dehydrogenase / glutarate-semialdehyde dehydrogenase: SACTE_0275, SACTE_4047, SACTE_6059, SACTE_6233.
- Succinate semialdehyde => Succinate. Succinate semialdehyde + NADP+ + H2O <=> Succinate + NADPH + H+ (R00714, EC 1.2.1.16, 1.2.1.79). Catalysed by succinate-semialdehyde dehydrogenase / glutarate-semialdehyde dehydrogenase: SACTE_0275, SACTE_4047, SACTE_6059, SACTE_6233.
- 3,4-Dihydroxyphenylethyleneglycol <=> 3,4-Dihydroxymandelaldehyde. 3,4-Dihydroxyphenylethyleneglycol + NAD+ <=> 3,4-Dihydroxymandelaldehyde + NADH + H+ (R04880, EC 1.1.1.1). Catalysed by S-(hydroxymethyl)glutathione dehydrogenase / alcohol dehydrogenase: SACTE_1148; alcohol dehydrogenase, propanol-preferring: SACTE_6099.

The pathway described above: Tyrosine metabolism - Streptomyces sp. SirexAA-E
KEGG pathway ssx00350
Class: Metabolism > Amino acid metabolism
